One subsystem of Gut microbiome atlas model msp_0163, a genome-scale metabolic model of Firmicutes bacterium CAG:227 (metagenomic species pangenome msp_0163): 8 reactions.
The model file names no subsystems; reactions are grouped by the subsystem or pathway that their identifiers have in BiGG, VMH, KEGG or MetaCyc, so a group may be only a fragment of its pathway.

reaction | equation | compartment | EC | gene rule | PMID
Oxalosuccinate:NADP+ oxidoreductase (decarboxylating) | H+ + Oxalosuccinate -> CO2 + 2-Oxoglutarate | cytosol | 1.1.1.42 | - | -
2-oxoglutarate:ferredoxin oxidoreductase (decarboxylating) | CoA + 2-Oxoglutarate + 2 Oxidizedferredoxin -> CO2 + 2 H+ + Succinyl-CoA + 2 Reducedferredoxin | cytosol | 1.2.7.3 | - | -
Citrate oxaloacetate-lyase ((pro-3S)-CH2COO- -> acetyl-CoA) | H2O + Acetyl-CoA + Oxaloacetate -> CoA + H+ + Citrate | cytosol | 2.3.3.1, 2.3.3.3, 4.1.3.7 | - | -
citrate hydro-lyase | Citrate <-> H2O + cis-Aconitate | cytosol | 4.2.1.3, 4.2.1.4 | - | -
isocitrate hydro-lyase | Isocitrate <-> H2O + cis-Aconitate | cytosol | 4.2.1.3 | - | -
(S)-Malate hydro-lyase | L-Malate <-> H2O + Fumarate | cytosol | 4.2.1.2 | - | -
Succinate:ubiquinone oxidoreductase | Succinate + Q <-> Fumarate + QH2 | cytosol | 1.3.5.1 | - | -
Isocitrate:NADP+ oxidoreductase (decarboxylating) | NADPH + H+ + Oxalosuccinate -> NADP + Isocitrate | cytosol | 1.1.1.42 | - | -

Subsystem: Citrate cycle (TCA cycle)